annotated_genome (rafaefarrukh/BSc_Thesis): Amino sugar and nucleotide sugar metabolism
Organism: an organism or community that the file does not name
8 reactions and 6 genes.
The model file names no subsystems; reactions are grouped by the subsystem or pathway that their identifiers have in BiGG, VMH, KEGG or MetaCyc, so a group may be only a fragment of its pathway.

reaction | equation | compartment | EC | gene rule | PMID
N-acetylmuramate 6-phosphate hydro-lyase (N-acetyl-D-glucosamine 6-phosphate forming) | H2O + MurNAc 6-phosphate ⇌ H+ + D-Lactate + N-Acetyl-D-glucosamine 6-phosphate | cytosol | 4.2.1.126 | BHNFPM_03881_gene | -
N-Acetyl-D-glucosamine 1-phosphate 1,6-phosphomutase | N-Acetyl-D-glucosamine 6-phosphate → N-Acetyl-D-glucosamine1-phosphate | cytosol | 5.4.2.3 | - | -
N-Acetyl-D-glucosamine-6-phosphate amidohydrolase | Acetate + D-Glucosamine phosphate → H2O + N-Acetyl-D-glucosamine 6-phosphate | cytosol | 3.5.1.25 | BHNFPM_03400_gene | -
N-acetyl-D-mannosamine N-acetylmannosaminohydrolase | N-Acetyl-D-mannosamine + UDP → H2O + UDP-N-acetyl-D-mannosamine | cytosol | 5.1.3.14, 3.2.1.- | BHNFPM_02121_gene | -
UDP-N-acetyl-D-glucosamine 2-epimerase | UDP-N-acetyl-D-mannosamine → UDP-N-acetylglucosamine | cytosol | 5.1.3.14 | BHNFPM_02121_gene | -
UDP-N-acetyl-D-glucosamine 4-epimerase | UDP-N-acetylglucosamine → UDP-N-acetyl-D-galactosamine | cytosol | 5.1.3.7, 5.1.3.2 | BHNFPM_03865_gene | -
Phosphoenolpyruvate:UDP-N-acetyl-D-glucosamine 1-carboxyvinyl-transferase | UDP-N-acetylglucosamine + Phosphoenolpyruvate → Phosphate + UDP-N-acetylglucosamine enolpyruvate | cytosol | 2.5.1.7 | BHNFPM_04125_gene | -
UDP-N-acetylmuramate:NADP+ oxidoreductase | UDP-N-acetylglucosamine enolpyruvate + NADH + H+ → UDP-MurNAc + NAD | cytosol | 1.3.1.98, 1.1.1.158 | BHNFPM_03822_gene | -

Genes: BHNFPM_03881_gene, BHNFPM_03865_gene, BHNFPM_03822_gene, BHNFPM_03400_gene, BHNFPM_02121_gene, BHNFPM_04125_gene